1138383.25 (emmamglass/ProbioticsAndWomensHealth): Propanoate metabolism
Organism: Mycobacterium paraintracellulare
7 reactions and 12 genes.
The model file names no subsystems; reactions are grouped by the subsystem or pathway that their identifiers have in BiGG, VMH, KEGG or MetaCyc, so a group may be only a fragment of its pathway.
The model names genes by KEGG entries, such as rch:RUM_09930. These are probably homologs, not this organism's own genes.

1. ATP:propanoate adenyltransferase, EC 6.2.1.1, 6.2.1.17
   Propionate + ATP => Propionyladenylate + PPi  (cytosol)
   Genes: rch:RUM_09930 or mir:OCQ_04080 or msv:Mesil_1587 or lok:Loa_02491 or abf:AMK58_23185

2. Propionyladenylate:Coa Propionyltransferase, EC 6.2.1.1, 6.2.1.17
   CoA + Propionyladenylate <=> AMP + H+ + Propionyl-CoA  (cytosol)
   Genes: rch:RUM_09930 or mir:OCQ_04080 or msv:Mesil_1587 or lok:Loa_02491 or abf:AMK58_23185

3. PTAALT-RXN, EC 2.3.1.-, 2.3.1.222, 2.3.1.8
   Phosphate + Propionyl-CoA <=> CoA + Propionyl phosphate  (cytosol)
   Genes: mid:MIP_07068

4. ATP:propanoate phosphotransferase, EC 2.7.2.1, 2.7.2.15
   ATP + Propionate <=> ADP + Propionyl phosphate  (cytosol)
   Genes: mit:OCO_46680

5. 2-Hydroxybutane-1,2,3-tricarboxylate hydro-lyase, EC 4.2.1.79
   2-Methylcitrate <=> cis-2-Methylaconitate + H2O  (cytosol)
   Genes: mid:MIP_00659 or mit:OCO_50680

6. (2S,3R)-3-Hydroxybutane-1,2,3-tricarboxylate pyruvate-lyase, EC 4.1.3.30
   Methylisocitrate <=> Pyruvate + Succinate  (cytosol)
   Genes: dea:FPZ08_05475 or mid:MIP_00657

7. Malonyl-Coa:Pyruvate Carboxytransferase, EC 2.1.3.1
   Pyruvate + Malonyl-CoA <=> Acetyl-CoA + Oxaloacetate  (cytosol)
   Genes: bsol:FSW04_00200